One subsystem of EMBL GEMs Hydrotalea flava, a genome-scale metabolic model of Hydrotalea flava: 48 reactions and 6 genes.
The model file names no subsystems; reactions are grouped by the subsystem or pathway that their identifiers have in BiGG, VMH, KEGG or MetaCyc, so a group may be only a fragment of its pathway.

1. 4 aminobenzoate extracellular to cytosol
   4-Aminobenzoate [extracellular space] <-> 4-Aminobenzoate [cytosol]

2. N-Acetyl-D-glucosamine transport via PEP:Pyr PTS
   Phosphoenolpyruvate [cytosol] + N-Acetyl-D-glucosamine [extracellular space] -> N-Acetyl-D-glucosamine 6-phosphate [cytosol] + Pyruvate [cytosol]

3. Adenosine transport in via proton symport
   Adenosine [extracellular space] + H+ [extracellular space] -> Adenosine [cytosol] + H+ [cytosol]
   Genes: WP_075051774.1

4. L asparagine reversible transport via proton symport
   L-Asparagine [extracellular space] + H+ [extracellular space] <-> L-Asparagine [cytosol] + H+ [cytosol]

5. Choline sulfate transport in via ABC system
   ATP [cytosol] + H2O [cytosol] + Choline sulfate [extracellular space] -> ADP [cytosol] + H+ [cytosol] + Phosphate [cytosol] + Choline sulfate [cytosol]

6. CMP transport inout via proton symport
   CMP [extracellular space] + H+ [extracellular space] <-> CMP [cytosol] + H+ [cytosol]

7. COAt
   Coenzyme A [extracellular space] <-> Coenzyme A [cytosol]

8. Cobalt (Co+2) transport via diffusion (extracellular to cytoplasm)
   Co2+ [cytosol] <-> Co2+ [extracellular space]

9. Cytidine transport in via proton symport
   Cytidine [extracellular space] + H+ [extracellular space] -> Cytidine [cytosol] + H+ [cytosol]
   Genes: WP_075051774.1

10. Dodecanoate transport via proton symport
   Dodecanoate (n-C12:0) [periplasm] + H+ [periplasm] -> Dodecanoate (n-C12:0) [cytosol] + H+ [cytosol]

11. Dextrin transport in via proton symport
   H+ [extracellular space] + Dextrin [extracellular space] -> H+ [cytosol] + Dextrin [cytosol]

12. Ferric iron uptake, plasma membrane
   Fe3+ [extracellular space] -> Fe3+ [cytosol]

13. Folate transport via proton simport
   H+ [extracellular space] + Folate [extracellular space] <-> H+ [cytosol] + Folate [cytosol]

14. Fumarate reversible transport via symport
   Fumarate [extracellular space] + H+ [extracellular space] <-> Fumarate [cytosol] + H+ [cytosol]
   Genes: WP_074417560.1

15. D gluconate transport via proton symport
   H+ [extracellular space] + D Gluconate [extracellular space] -> H+ [cytosol] + D Gluconate [cytosol]
   Genes: WP_074419891.1

16. D-gluconate transport via proton symport, reversible
   D-Gluconate [extracellular space] + H+ [extracellular space] <-> D-Gluconate [cytosol] + H+ [cytosol]
   Genes: WP_074419891.1

17. Glucan transport via ATP transporter
   ATP [cytosol] + H2O [cytosol] + Beta-1,3/1,4-glucan (Barley, n=6, Glc beta1->3,4 Glc) [extracellular space] -> ADP [cytosol] + H+ [cytosol] + Phosphate [cytosol] + Beta-1,3/1,4-glucan (Barley, n=6, Glc beta1->3,4 Glc) [cytosol]

18. Glucan transport via ATP transporter
   ATP [cytosol] + H2O [cytosol] + Beta-1,3/1,4-glucan (Barley, n=4, Glc beta1->3,4 Glc) [extracellular space] -> ADP [cytosol] + H+ [cytosol] + Phosphate [cytosol] + Beta-1,3/1,4-glucan (Barley, n=4, Glc beta1->3,4 Glc) [cytosol]

19. Glycerol transport via uniport (facilitated diffusion)
   Glycerol [extracellular space] -> Glycerol [cytosol]
   Genes: WP_075051778.1

20. Hexadecanoate transport via proton symport
   H+ [periplasm] + Hexadecanoate (n-C16:0) [periplasm] -> H+ [cytosol] + Hexadecanoate (n-C16:0) [cytosol]

21. L-histidine transport via ABC system, EC 3.6.3.21
   ATP [cytosol] + H2O [cytosol] + L-Histidine [extracellular space] -> ADP [cytosol] + H+ [cytosol] + L-Histidine [cytosol] + Phosphate [cytosol]

22. Inosine transport in via proton symport
   H+ [extracellular space] + Inosine [extracellular space] -> H+ [cytosol] + Inosine [cytosol]
   Genes: WP_075051774.1

23. Inositol transport in via proton symport
   H+ [extracellular space] + Myo-Inositol [extracellular space] <-> H+ [cytosol] + Myo-Inositol [cytosol]
   Genes: WP_074419303.1

24. L leucine reversible transport via proton symport
   H+ [extracellular space] + L-Leucine [extracellular space] <-> H+ [cytosol] + L-Leucine [cytosol]

25. L-leucine transport in via sodium symport
   L-Leucine [periplasm] + Sodium [periplasm] <-> L-Leucine [cytosol] + Sodium [cytosol]

26. Laminoribiose transport via ABC-transporter
   ATP [cytosol] + H2O [cytosol] + Laminaribiose [extracellular space] -> ADP [cytosol] + H+ [cytosol] + Phosphate [cytosol] + Laminaribiose [cytosol]

27. L malate reversible transport via proton symport
   H+ [extracellular space] + L-Malate [extracellular space] <-> H+ [cytosol] + L-Malate [cytosol]
   Genes: WP_074417560.1

28. Malate transport via diffusion (periplasm to cytosol)
   H+ [periplasm] + L-Malate [periplasm] <-> H+ [cytosol] + L-Malate [cytosol]

29. Maltose transport via ABC system, EC 3.6.3.19
   ATP [cytosol] + H2O [cytosol] + Maltose [extracellular space] -> ADP [cytosol] + H+ [cytosol] + Maltose [cytosol] + Phosphate [cytosol]

30. MALTHPabc
   ATP [cytosol] + H2O [cytosol] + Maltoheptaose [extracellular space] -> ADP [cytosol] + H+ [cytosol] + Maltoheptaose [cytosol] + Phosphate [cytosol]

31. MAN6P transport inout via proton symport
   H+ [extracellular space] + D-Mannose 6-phosphate [extracellular space] <-> H+ [cytosol] + D-Mannose 6-phosphate [cytosol]

32. Magnesium transport in/out via permease (no H+)
   Magnesium [extracellular space] -> Magnesium [cytosol]
   Genes: WP_075051823.1

33. Nickel transport via ABC system, EC 3.6.3.24
   ATP [cytosol] + H2O [cytosol] + Nickel [extracellular space] -> ADP [cytosol] + H+ [cytosol] + Nickel [cytosol] + Phosphate [cytosol]

34. Octadecanoate transport via proton symport
   H+ [periplasm] + Octadecanoate (n-C18:0) [periplasm] -> H+ [cytosol] + Octadecanoate (n-C18:0) [cytosol]

35. Pdima translocase
   Phthiocerol dimycocerosate A (Mtb) [cytosol] -> Phthiocerol dimycocerosate A (Mtb) [extracellular space]

36. L phenylalanine reversible transport via proton symport
   H+ [extracellular space] + L-Phenylalanine [extracellular space] <-> H+ [cytosol] + L-Phenylalanine [cytosol]

37. Raffinose transport in via proton symport
   H+ [extracellular space] + Raffinose [extracellular space] -> H+ [cytosol] + Raffinose [cytosol]

38. SKMt2
   H+ [extracellular space] + Shikimate [extracellular space] <-> H+ [cytosol] + Shikimate [cytosol]

39. Spermidine transport via ABC system, EC 3.6.3.31
   ATP [cytosol] + H2O [cytosol] + Spermidine [extracellular space] -> ADP [cytosol] + H+ [cytosol] + Phosphate [cytosol] + Spermidine [cytosol]

40. Sulfur diffusion
   Sulfur [extracellular space] <-> Sulfur [cytosol]
   Genes: none (spontaneous)

41. Thymidine transport in via proton symport
   H+ [extracellular space] + Thymidine [extracellular space] -> H+ [cytosol] + Thymidine [cytosol]
   Genes: WP_075051774.1

42. Thymine transport inout via proton symport
   H+ [extracellular space] + Thymine [extracellular space] <-> H+ [cytosol] + Thymine [cytosol]

43. L threonine reversible transport via proton symport
   H+ [extracellular space] + L-Threonine [extracellular space] <-> H+ [cytosol] + L-Threonine [cytosol]

44. Trehalose transport via PEP:Pyr PTS, EC 2.7.1.69
   Phosphoenolpyruvate [cytosol] + Trehalose [extracellular space] -> Pyruvate [cytosol] + Alpha,alpha'-Trehalose 6-phosphate [cytosol]

45. Tetradecanoate transport via proton symport
   H+ [periplasm] + Tetradecanoate (n-C14:0) [periplasm] -> H+ [cytosol] + Tetradecanoate (n-C14:0) [cytosol]

46. Xylotriose ABC transport
   ATP [cytosol] + H2O [cytosol] + Xylotriose [extracellular space] -> ADP [cytosol] + H+ [cytosol] + Phosphate [cytosol] + Xylotriose [cytosol]

47. Oligo-xylan ABC transport
   ATP [cytosol] + H2O [cytosol] + Xylan (4 backbone units, 1 glcur side chain) [extracellular space] -> ADP [cytosol] + H+ [cytosol] + Phosphate [cytosol] + Xylan (4 backbone units, 1 glcur side chain) [cytosol]

48. Xylobiose ABC transport
   ATP [cytosol] + H2O [cytosol] + Xylobiose [extracellular space] -> ADP [cytosol] + H+ [cytosol] + Phosphate [cytosol] + Xylobiose [cytosol]

Subsystem: Transport